Propanoate metabolism in Chromohalobacter israelensis DSM 3043
Subsystem of KBase model GCF_000055785.1, a genome-scale metabolic model of Chromohalobacter israelensis DSM 3043. It holds 9 reactions and 9 genes.
The model file names no subsystems; reactions are grouped by the subsystem or pathway that their identifiers have in BiGG, VMH, KEGG or MetaCyc, so a group may be only a fragment of its pathway.

1. 2-Methyl-3-oxopropanoate:NAD+ oxidoreductase (CoA-propanoylating), EC 1.2.1.27
   NAD + CoA + 3-Oxo-2-methylpropanoate <=> NADH + CO2 + Propionyl-CoA  (cytosol)
   Genes: CSAL_RS05735 and CSAL_RS12055

2. propanoyl-CoA:oxaloacetate C-propanoyltransferase (thioester-hydrolysing, 1-carboxyethyl-forming), EC 2.3.3.5, 4.1.3.31
   H2O + Oxaloacetate + Propionyl-CoA => CoA + H+ + 2-Methylcitrate  (cytosol)
   Genes: prpC [CSAL_RS12280]

3. 2-Hydroxybutane-1,2,3-tricarboxylate hydro-lyase, EC 4.2.1.79
   2-Methylcitrate <=> H2O + cis-2-Methylaconitate  (cytosol)
   Genes: prpD [CSAL_RS12275]

4. (2S,3R)-3-Hydroxybutane-1,2,3-tricarboxylate hydro-lyase, EC 4.2.1.99
   Methylisocitrate <=> H2O + cis-2-Methylaconitate  (cytosol)
   Genes: acnA [CSAL_RS14970] and acnB [CSAL_RS10470]

5. Propanoate:CoA ligase (ADP-forming), EC 6.2.1.13
   ATP + CoA + Propionate <=> ADP + Phosphate + Propionyl-CoA  (cytosol)
   Genes: acs [CSAL_RS04415]

6. (2S,3R)-3-hydroxybutane-1,2,3-tricarboxylate pyruvate-lyase (succinate-forming), EC 4.1.3.30
   Methylisocitrate <=> Pyruvate + Succinate  (cytosol)
   Genes: prpB [CSAL_RS12285]

7. glycerone-phosphate phosphate-lyase (methylglyoxal-forming), EC 4.2.3.3
   Glycerone-phosphate => Phosphate + 2-Oxopropanal  (cytosol)
   Genes: CSAL_RS07940

8. ATP:propanoate adenylyltransferase, EC 6.2.1.1, 6.2.1.17
   PPi + Propionyladenylate => ATP + Propionate  (cytosol)
   Genes: acs [CSAL_RS04415]

9. Propionyladenylate:CoA propionyltransferase, EC 6.2.1.1, 6.2.1.17
   CoA + Propionyladenylate => AMP + H+ + Propionyl-CoA  (cytosol)
   Genes: acs [CSAL_RS04415]